SRR9220403.asm1 (Gibbons-Lab/2021_microbiome_course_data): Glycolysis
Organism: an organism or community that the file does not name
4 reactions and 3 genes.
The model file names no subsystems; reactions are grouped by the subsystem or pathway that their identifiers have in BiGG, VMH, KEGG or MetaCyc, so a group may be only a fragment of its pathway.

reaction | equation | compartment | EC | gene rule | PMID
2DHGLCK: Dehydrogluconokinase | 2-Dehydro-D-gluconate + ATP + 2 H+ -> 6-Phospho-2-dehydro-D-gluconate + ADP | cytosol | 2.7.1.13 | k141_184_6 | -
PGLCNDH: Phosphogluconate 2 dehydrogenase | 6-Phospho-2-dehydro-D-gluconate + Nicotinamide adenine dinucleotide phosphate - reduced <-> 6-Phospho-D-gluconate + 2 H+ + Nicotinamide adenine dinucleotide phosphate | cytosol | 1.1.1.43 | k141_703_21 | -
GAD2ktpp: Gluconate 2 dehydrogenase  periplasm | D-Gluconate [periplasm] + Ubiquinone-8 [cytosol] <-> 2-Dehydro-D-gluconate [periplasm] + Ubiquinol-8 [cytosol] | several | - | - | -
PDH2 | Coenzyme A + FMN C17H19N4O9P + H+ + Pyruvate -> Acetyl-CoA + CO2 + Reduced FMN | cytosol | - | k141_702_7 | -